HOP92 (SysBioChalmers/EnzymeConstrained_humanModels): Artificial reactions
Organism: Homo sapiens
8 reactions.

reaction | equation | compartment | EC | gene rule | PMID
HMR_9725 | NADP+ [cytosol] + NADPH [nucleus] ⇌ NADP+ [nucleus] + NADPH [cytosol] | several | - | - | -
vitaminA | 11-cis-retinol [cytosol] + 18-hydroxy-all-trans-retinoate [cytosol] + 18-hydroxy-all-trans-retinoate [endoplasmic reticulum] + 4-hydroxyvitamin A1 [cytosol] + 4-hydroxyvitamin A1 [endoplasmic reticulum] + 4-OH-13-cis-retinal [cytosol] + 4-OH-13-cis-retinal [endoplasmic reticulum] + 4-OH-retinal [cytosol] + 4-OH-retinal [endoplasmic reticulum] + 4-oxo-13-cis-retinoate [endoplasmic reticulum] + 4-oxo-9-cis-retinal [cytosol] + 4-oxo-9-cis-retinal [endoplasmic reticulum] + 4-oxo-9-cis-retinoyl-beta-glucuronide [cytosol] + 4-oxo-9-cis-retinoyl-beta-glucuronide [endoplasmic reticulum] + 4-oxo-all-trans-retinoate [cytosol] + 4-oxo-all-trans-retinoate [endoplasmic reticulum] + 4-oxoretinol [cytosol] + 5,8-epoxy-13-cis-retinoate [cytosol] + 9-cis-retinol [cytosol] + N-retinylidene-N-retinylethanolamine [cytosol] → vitamin A derivatives [cytosol] | several | - | - | -
cofactors_vitamins | [protein]-N6-(lipoyl)lysine [cytosol] + biotin [cytosol] + CoA [cytosol] + cobamide-coenzyme [mitochondria] + cytochrome-C [mitochondria] + FADH2 [cytosol] + L-carnitine [cytosol] + NADH [cytosol] + NADPH [cytosol] + riboflavin [cytosol] + tetrahydrobiopterin [cytosol] + THF [cytosol] + ubiquinol [mitochondria] + 0.1 vitamin A derivatives [cytosol] + 0.1 vitamin D derivatives [cytosol] + 0.1 vitamin E derivatives [cytosol] → cofactors and vitamins [cytosol] | several | - | - | -
biomass_components | alanine [cytosol] + arginine [cytosol] + asparagine [cytosol] + aspartate [cytosol] + cholesterol [cytosol] + cholesterol-ester pool [endoplasmic reticulum] + CL pool [cytosol] + cysteine [cytosol] + DNA [nucleus] + DNA-5-methylcytosine [nucleus] + glutamate [cytosol] + glutamine [cytosol] + glycine [cytosol] + histidine [cytosol] + isoleucine [cytosol] + leucine [cytosol] + lipid droplet [cytosol] + lysine [cytosol] + methionine [cytosol] + phenylalanine [cytosol] + phosphatidate-LD-TAG pool [cytosol] + PI pool [cytosol] + proline [cytosol] + RNA [cytosol] + serine [cytosol] + SM pool [cytosol] + threonine [cytosol] + tryptophan [cytosol] + tyrosine [cytosol] + valine [cytosol] + glycogen [cytosol] + cofactors and vitamins [cytosol] → biomass [cytosol] | several | - | - | -
vitaminD | 24-oxo-1alpha,23,25-trihydroxyvitamin D3 [cytosol] + 24-oxo-1alpha,23,25-trihydroxyvitamin D3 [mitochondria] + 25-hydroxyvitamin D3-26,23-lactone [cytosol] + 25-hydroxyvitamin D3-26,23-lactone [mitochondria] → vitamin D derivatives [cytosol] | several | - | - | -
vitaminE | 3-carboxy-alpha-chromanol + gamma-CEHC-glucuronide → vitamin E derivatives | cytosol | - | - | -
HMR_10017 | ATP + 0.1914 margaric acid + 0.1001 myristic acid + 0.0825 oleate + 1.0027 palmitate + 0.3868 pentadecylic acid + sn-glycerol-3-phosphate + 0.2365 stearate → AMP + PPi + phosphatidate | cytosol | - | - | -
biomass_HepG2 | 150 ATP [cytosol] + 0.04 cholesterol [cytosol] + 0.09 DNA [nucleus] + 150 H2O [cytosol] + 0.11 RNA [cytosol] + 0.02 glycogen [cytosol] + 0.05 fatty acid pool [cytosol] + 0.01 heparan sulfate [cytosol] + 0.557 metabolite pool [cytosol] + 0.12 phosphatidyl pool [cytosol] + 4.71 protein pool [cytosol] → 150 ADP [cytosol] + 150 Pi [cytosol] + biomass [cytosol] | several | - | - | -